Pathway: Aminobenzoate degradation - Yersinia enterocolitica WA
KEGG pathway yew00627
Organism: Yersinia enterocolitica WA (Prokaryotes > Bacteria > Enterobacteria > Yersinia)
Genes are placed on KEGG's reference pathway by orthology. The organism may not use every step.
Class: Metabolism > Xenobiotics biodegradation and metabolism

Reactions
- Benzoyl phosphate => Benzoate. Benzoyl phosphate + H2O <=> Benzoate + Orthophosphate (R01421, EC 3.6.1.7). Catalysed by acylphosphatase: yccX (CH47_1042).
- Phenol => 4-Hydroxybenzoate. 4-Hydroxybenzoate <=> Phenol + CO2 (R01238, EC 4.1.1.61). Catalysed by flavin prenyltransferase: CH47_734.
